EMBL GEMs Mycoplasma pneumoniae M129: Oxidative Phosphorylation
Organism: Mycoplasma pneumoniae M129
7 reactions and 3 genes.
The model file names no subsystems; reactions are grouped by the subsystem or pathway that their identifiers have in BiGG, VMH, KEGG or MetaCyc, so a group may be only a fragment of its pathway.

- ADP [cytosol] + Phosphate [cytosol] + 4 H+ [periplasm] -> ATP [cytosol] + 3 H+ [cytosol] + H2O [cytosol]. ATP synthase (four protons for one ATP) (periplasm) (EC 3.6.3.14), no gene assigned.
- ATP [cytosol] + H2O [cytosol] + Calcium [extracellular space] -> ADP [cytosol] + Calcium [cytosol] + H+ [cytosol] + Phosphate [cytosol]. Calcium transport via ABC system (EC 3.6.3.8), encoded by NP_109897.1.
- L-Lactate + Ubiquinone-8 -> Pyruvate + Ubiquinol-8 in the cytosol. L-Lactate dehydrogenase (ubiquinone) (EC 1.1.2.3), no gene assigned.
- Flavin adenine dinucleotide reduced + Ubiquinone-8 -> Flavin adenine dinucleotide oxidized + Ubiquinol-8 in the cytosol. Succinate dehyrdogenase, no gene assigned.
- Ubiquinone-8 + Succinate -> Fumarate + Ubiquinol-8 in the cytosol. Succinate dehydrogenase (irreversible), no gene assigned.
- H+ + Nicotinamide adenine dinucleotide phosphate - reduced + Oxidized thioredoxin -> Nicotinamide adenine dinucleotide phosphate + Reduced thioredoxin in the cytosol. Thioredoxin reductase (NADPH) (EC 1.8.1.9), encoded by NP_109928.1 or NP_109951.1.
- Ubiquinol-8 [cytosol] + Trithionate [extracellular space] -> 4 H+ [cytosol] + Ubiquinone-8 [cytosol] + Sulfite [extracellular space] + Thiosulfate [extracellular space]. Trithionate Reductase, no gene assigned.